Peptidoglycan biosynthesis in Clostridium sp. CAG:433
Subsystem of 1262806.0 (lanl/friendlyNets), a genome-scale metabolic model of Clostridium sp. CAG:433. It holds 6 reactions and 4 genes.
The model file names no subsystems; reactions are grouped by the subsystem or pathway that their identifiers have in BiGG, VMH, KEGG or MetaCyc, so a group may be only a fragment of its pathway.

1. UDP-N-acetylmuramoyl-L-alanyl-D-glutamyl-L-lysine:alanyl-D-alanine (rxn03141_c0), EC 6.3.2.10
   Ala-Ala + UDP-N-acetylmuramoyl-L-alanyl-gamma-D-glutamyl-L-lysine + ATP => ADP + Phosphate + H+ + UDPMurAc(oyl-L-Ala-D-gamma-Glu-L-Lys-D-Ala-D-Ala)  (cytosol)
   Genes: CDD28628.1

2. UDPMurAc(oyl-L-Ala-D-gamma-Glu-L-Lys-D-Ala-D-Ala):undecaprenyl-phosphate phospho-N-acetylmuramoyl-pentapeptide-transferase (rxn03903_c0), EC 2.7.8.13
   Undecaprenylphosphate + UDPMurAc(oyl-L-Ala-D-gamma-Glu-L-Lys-D-Ala-D-Ala) <=> MurAc(oyl-L-Ala-D-gamma-Glu-L-Lys-D-Ala-D-Ala)-diphospho- undecaprenol + UMP  (cytosol)
   Genes: CDD28358.1

3. UDP-N-acetylmuramoyl-L-alanyl-gamma-D-glutamyl-meso-2,6-diaminopimeloyl-D-alanyl-D-alanine:undecaprenyl-phosphate phospho-N-acetylmuramoyl-pentapeptide-transferase (rxn03904_c0), EC 2.7.8.13
   UDP-N-acetylmuramoyl-L-alanyl-D-glutamyl-6-carboxy-L-lysyl-D-alanyl- D-alanine + Undecaprenylphosphate <=> UMP + Undecaprenyl-diphospho-N-acetylmuramoyl-L-alanyl-D-glutamyl-meso-2-6-diaminopimeloyl-D-alanyl-D-alanine  (cytosol)
   Genes: CDD28358.1

4. UDP-N-acetyl-D-glucosamine:undecaprenyl-diphospho-N-acetylmuramoyl-L-alanyl-gamma-D-glutamyl-meso-2,6-diaminopimeloyl-D-alanyl-D-alanine 4-beta-N-acetylglucosaminlytransferase (rxn03408_c0), EC 2.4.1.227
   UDP-N-acetylglucosamine + Undecaprenyl-diphospho-N-acetylmuramoyl-L-alanyl-D-glutamyl-meso-2-6-diaminopimeloyl-D-alanyl-D-alanine <=> UDP + Undecaprenyl-diphospho-N-acetylmuramoyl--N-acetylglucosamine-L-ala-D-glu-meso-2-6-diaminopimeloyl-D-ala-D-ala  (cytosol)
   Genes: CDD29388.1

5. UDP-N-acetyl-D-glucosamine:N-acetyl-alpha-D-muramyl(oyl-L-Ala-gamma-D-Glu-L-Lys-D-Ala-D-Ala)-diphosphoundecaprenol 4-beta-N-acetylglucosaminlytransferase (rxn03933_c0), EC 2.4.1.227
   UDP-N-acetylglucosamine + MurAc(oyl-L-Ala-D-gamma-Glu-L-Lys-D-Ala-D-Ala)-diphospho- undecaprenol <=> Undecaprenyl-diphospho-N-acetylmuramoyl-(N-acetylglucosamine)-L-alanyl-gamma-D-glutamyl-L-lysyl-D-alanyl-D-alanine + UDP  (cytosol)
   Genes: CDD29388.1

6. Undecaprenyl-diphosphate phosphohydrolase (rxn03901_c0), EC 3.6.1.27
   H2O + Bactoprenyl diphosphate => Phosphate + 2 H+ + Undecaprenylphosphate  (cytosol)
   Genes: CDD28712.1